Cardiolipin Biosynthesis CL(20:2(11Z,14Z)/16:0/22:5(4Z,7Z,10Z,13Z,16Z)/18:0) (SMP0661300)

Organism: Rattus norvegicus
Category: Metabolite Pathway / Metabolic
Propagated by homology from SMP0220767

Summary:
Cardiolipin (CL) is an important component of the inner mitochondrial membrane where it constitutes about 20% of the total lipid composition. It is essential for the optimal function of numerous enzymes that are involved in mitochondrial energy metabolism (Wikipedia). Cardiolipin biosynthesis occurs mainly in the mitochondria, but there also exists an alternative synthesis route for CDP-diacylglycerol that takes place in the endoplasmic reticulum. This second route may supplement this pathway. All membrane-localized enzymes are coloured dark green in the image. First, dihydroxyacetone phosphate (or glycerone phosphate) from glycolysis is used by the cytosolic enzyme glycerol-3-phosphate dehydrogenase [NAD(+)] to synthesize sn-glycerol 3-phosphate. Second, the mitochondrial outer membrane enzyme glycerol-3-phosphate acyltransferase esterifies an acyl-group to the sn-1 position of sn-glycerol 3-phosphate to form 1-acyl-sn-glycerol 3-phosphate (lysophosphatidic acid or LPA). Third, the enzyme 1-acyl-sn-glycerol-3-phosphate acyltransferase converts LPA into phosphatidic acid (PA or 1,2-diacyl-sn-glycerol 3-phosphate) by esterifying an acyl-group to the sn-2 position of the glycerol backbone. PA is then transferred to the inner mitochondrial membrane to continue cardiolipin synthesis. Fourth, magnesium-dependent phosphatidate cytidylyltransferase catalyzes the conversion of PA into CDP-diacylglycerol. Fifth, CDP-diacylglycerol--glycerol-3-phosphate 3-phosphatidyltransferase synthesizes phosphatidylglycerophosphate (PGP). Sixth, phosphatidylglycerophosphatase and protein-tyrosine phosphatase dephosphorylates PGP to form phosphatidylglycerol (PG). Last, cardiolipin synthase catalyzes the synthesis of cardiolipin by transferring a phosphatidyl group from a second CDP-diacylglycerol to PG. It requires a divalent metal cation cofactor.

References:
PMID 15057822, PMID 22673903, PMID 15489334, PMID 15632090